# Biosynthesis of secondary metabolites - Verrucosispora sp. NA02020 (part 1 of 3)
KEGG pathway ver01110
Organism: Verrucosispora sp. NA02020 (Prokaryotes > Bacteria > Actinomycetota > Micromonospora)
Derived from the reference map by orthology, which does not show that the pathway is active here.
Class: Pathway map

## Valine/isoleucine biosynthesis, pyruvate => valine / 2-oxobutanoate => isoleucine (module M00019, complete in this genome)
(1) Pyruvate <=> (S)-2-Acetolactate. (S)-2-Acetolactate + CO2 <=> 2 Pyruvate (R00226, EC 2.2.1.6). Catalysed by acetolactate synthase I/II/III large subunit: HUT12_07525, HUT12_12815, HUT12_13615, HUT12_18145; acetolactate synthase I/III small subunit: ilvN (HUT12_07530).
(2) (S)-2-Acetolactate <=> 3-Hydroxy-3-methyl-2-oxobutanoic acid (R05071, EC 1.1.1.86). Catalysed by ketol-acid reductoisomerase: ilvC (HUT12_07535).
(3) 3-Hydroxy-3-methyl-2-oxobutanoic acid <=> (R)-2,3-Dihydroxy-3-methylbutanoate. (R)-2,3-Dihydroxy-3-methylbutanoate + NADP+ <=> 3-Hydroxy-3-methyl-2-oxobutanoic acid + NADPH + H+ (R04440, EC 1.1.1.86). Catalysed by ketol-acid reductoisomerase: ilvC.
* Alternative to steps 2-3: (S)-2-Acetolactate => (R)-2,3-Dihydroxy-3-methylbutanoate. (R)-2,3-Dihydroxy-3-methylbutanoate + NADP+ <=> (S)-2-Acetolactate + NADPH + H+ (R04439, EC 1.1.1.86). Catalysed by ketol-acid reductoisomerase: ilvC.
(4) (R)-2,3-Dihydroxy-3-methylbutanoate <=> 3-Methyl-2-oxobutanoic acid. (R)-2,3-Dihydroxy-3-methylbutanoate <=> 3-Methyl-2-oxobutanoic acid + H2O (R04441, EC 4.2.1.9). Catalysed by dihydroxy-acid dehydratase: ilvD (HUT12_07515).
(5) 3-Methyl-2-oxobutanoic acid <=> L-Valine. L-Valine + 2-Oxoglutarate <=> 3-Methyl-2-oxobutanoic acid + L-Glutamate (R01214, EC 2.6.1.42). Catalysed by branched-chain amino acid aminotransferase: HUT12_07560.
(6) New starting compound: 2-Oxobutanoate <=> (S)-2-Aceto-2-hydroxybutanoate. Pyruvate + 2-Oxobutanoate <=> (S)-2-Aceto-2-hydroxybutanoate + CO2 (R08648, EC 2.2.1.6). Catalysed by acetolactate synthase I/II/III large subunit: HUT12_07525, HUT12_12815, HUT12_13615, HUT12_18145; acetolactate synthase I/III small subunit: ilvN.
(7) (S)-2-Aceto-2-hydroxybutanoate <=> (R)-3-Hydroxy-3-methyl-2-oxopentanoate (R05069, EC 1.1.1.86). Catalysed by ketol-acid reductoisomerase: ilvC.
(8) (R)-3-Hydroxy-3-methyl-2-oxopentanoate <=> (R)-2,3-Dihydroxy-3-methylpentanoate. (R)-2,3-Dihydroxy-3-methylpentanoate + NADP+ <=> (R)-3-Hydroxy-3-methyl-2-oxopentanoate + NADPH + H+ (R05068, EC 1.1.1.86). Catalysed by ketol-acid reductoisomerase: ilvC.
(9) (R)-2,3-Dihydroxy-3-methylpentanoate <=> (S)-3-Methyl-2-oxopentanoic acid. (R)-2,3-Dihydroxy-3-methylpentanoate <=> (S)-3-Methyl-2-oxopentanoic acid + H2O (R05070, EC 4.2.1.9). Catalysed by dihydroxy-acid dehydratase: ilvD.
(10) (S)-3-Methyl-2-oxopentanoic acid <=> L-Isoleucine. L-Isoleucine + 2-Oxoglutarate <=> (S)-3-Methyl-2-oxopentanoic acid + L-Glutamate (R02199, EC 2.6.1.42). Catalysed by branched-chain amino acid aminotransferase: HUT12_07560.

## Histidine biosynthesis, PRPP => histidine (module M00026, complete in this genome)
(1) 5-Phospho-alpha-D-ribose 1-diphosphate <=> 1-(5-Phospho-D-ribosyl)-ATP. 1-(5-Phospho-D-ribosyl)-ATP + Diphosphate <=> ATP + 5-Phospho-alpha-D-ribose 1-diphosphate (R01071, EC 2.4.2.17). Catalysed by ATP phosphoribosyltransferase: HUT12_11215.
(2) 1-(5-Phospho-D-ribosyl)-ATP <=> Phosphoribosyl-AMP. 1-(5-Phospho-D-ribosyl)-ATP + H2O <=> Phosphoribosyl-AMP + Diphosphate (R04035, EC 3.6.1.31). Catalysed by phosphoribosyl-ATP pyrophosphohydrolase: HUT12_11210.
(3) Phosphoribosyl-AMP <=> 5-(5-Phospho-D-ribosylaminoformimino)-1-(5-phosphoribosyl)-imidazole-4-carboxamide. Phosphoribosyl-AMP + H2O <=> 5-(5-Phospho-D-ribosylaminoformimino)-1-(5-phosphoribosyl)-imidazole-4-carboxamide (R04037, EC 3.5.4.19). Catalysed by phosphoribosyl-AMP cyclohydrolase: hisI (HUT12_24080).
(4) 5-(5-Phospho-D-ribosylaminoformimino)-1-(5-phosphoribosyl)-imidazole-4-carboxamide <=> N-(5'-Phospho-D-1'-ribulosylformimino)-5-amino-1-(5''-phospho-D-ribosyl)-4-imidazolecarboxamide (R04640, EC 5.3.1.16). Catalysed by phosphoribosyl isomerase A: priA (HUT12_24155).
(5) N-(5'-Phospho-D-1'-ribulosylformimino)-5-amino-1-(5''-phospho-D-ribosyl)-4-imidazolecarboxamide <=> D-erythro-1-(Imidazol-4-yl)glycerol 3-phosphate. N-(5'-Phospho-D-1'-ribulosylformimino)-5-amino-1-(5''-phospho-D-ribosyl)-4-imidazolecarboxamide + L-Glutamine <=> D-erythro-1-(Imidazol-4-yl)glycerol 3-phosphate + 1-(5'-Phosphoribosyl)-5-amino-4-imidazolecarboxamide + L-Glutamate (R04558, EC 4.3.2.10). Catalysed by imidazole glycerol-phosphate synthase subunit HisF: hisF (HUT12_24150); imidazole glycerol-phosphate synthase subunit HisH: hisH (HUT12_24165).
(6) D-erythro-1-(Imidazol-4-yl)glycerol 3-phosphate <=> 3-(Imidazol-4-yl)-2-oxopropyl phosphate. D-erythro-1-(Imidazol-4-yl)glycerol 3-phosphate <=> 3-(Imidazol-4-yl)-2-oxopropyl phosphate + H2O (R03457, EC 4.2.1.19). Catalysed by imidazoleglycerol-phosphate dehydratase: hisB (HUT12_24175).
(7) 3-(Imidazol-4-yl)-2-oxopropyl phosphate <=> L-Histidinol phosphate. L-Histidinol phosphate + 2-Oxoglutarate <=> 3-(Imidazol-4-yl)-2-oxopropyl phosphate + L-Glutamate (R03243, EC 2.6.1.9). Catalysed by histidinol-phosphate aminotransferase: HUT12_24180, HUT12_26170, hisC (HUT12_30135).
(8) L-Histidinol phosphate <=> L-Histidinol. L-Histidinol phosphate + H2O <=> L-Histidinol + Orthophosphate (R03013, EC 3.1.3.15). Catalysed by histidinol-phosphatase: hisN (HUT12_27335).
(9) L-Histidinol <=> L-Histidinal. L-Histidinol + NAD+ <=> L-Histidinal + NADH + H+ (R03012, EC 1.1.1.23). Catalysed by histidinol dehydrogenase: hisD (HUT12_24185).
(10) L-Histidinal <=> L-Histidine. L-Histidinal + H2O + NAD+ <=> L-Histidine + NADH + H+ (R01163, EC 1.1.1.23). Catalysed by histidinol dehydrogenase: hisD.

## Riboflavin biosynthesis, plants and bacteria, GTP => riboflavin/FMN/FAD (module M00125, complete in this genome)
(1) GTP <=> 2,5-Diamino-6-(5-phospho-D-ribosylamino)pyrimidin-4(3H)-one. GTP + 4 H2O <=> Formate + 2,5-Diamino-6-(5-phospho-D-ribosylamino)pyrimidin-4(3H)-one + 2 Orthophosphate (R00425, EC 3.5.4.25). Catalysed by GTP cyclohydrolase II: HUT12_17740; 3,4-dihydroxy 2-butanone 4-phosphate synthase / GTP cyclohydrolase II: HUT12_11165.
(2) 2,5-Diamino-6-(5-phospho-D-ribosylamino)pyrimidin-4(3H)-one <=> 5-Amino-6-(5'-phosphoribosylamino)uracil. 2,5-Diamino-6-(5-phospho-D-ribosylamino)pyrimidin-4(3H)-one + H2O <=> 5-Amino-6-(5'-phosphoribosylamino)uracil + Ammonia (R03459, EC 3.5.4.26). Catalysed by diaminohydroxyphosphoribosylaminopyrimidine deaminase / 5-amino-6-(5-phosphoribosylamino)uracil reductase: ribD (HUT12_11155).
(3) 5-Amino-6-(5'-phosphoribosylamino)uracil <=> 5-Amino-6-(5'-phospho-D-ribitylamino)uracil. 5-Amino-6-(5'-phospho-D-ribitylamino)uracil + NADP+ <=> 5-Amino-6-(5'-phosphoribosylamino)uracil + NADPH + H+ (R03458, EC 1.1.1.193). Catalysed by diaminohydroxyphosphoribosylaminopyrimidine deaminase / 5-amino-6-(5-phosphoribosylamino)uracil reductase: ribD.
(4) 5-Amino-6-(5'-phospho-D-ribitylamino)uracil <=> 5-Amino-6-(1-D-ribitylamino)uracil. 5-Amino-6-(5'-phospho-D-ribitylamino)uracil + H2O <=> 5-Amino-6-(1-D-ribitylamino)uracil + Orthophosphate (R07280, EC 3.1.3.104). Catalysed by FMN hydrolase / 5-amino-6-(5-phospho-D-ribitylamino)uracil phosphatase: HUT12_04995, HUT12_30070.
(5) New starting compound: D-Ribulose 5-phosphate <=> L-3,4-Dihydroxybutan-2-one 4-phosphate. D-Ribulose 5-phosphate <=> L-3,4-Dihydroxybutan-2-one 4-phosphate + Formate (R07281, EC 4.1.99.12). Catalysed by 3,4-dihydroxy 2-butanone 4-phosphate synthase / GTP cyclohydrolase II: HUT12_11165.
(6) 5-Amino-6-(1-D-ribitylamino)uracil + L-3,4-Dihydroxybutan-2-one 4-phosphate <=> 6,7-Dimethyl-8-(D-ribityl)lumazine. 5-Amino-6-(1-D-ribitylamino)uracil + L-3,4-Dihydroxybutan-2-one 4-phosphate <=> 6,7-Dimethyl-8-(D-ribityl)lumazine + 2 H2O + Orthophosphate (R04457, EC 2.5.1.78). Catalysed by 6,7-dimethyl-8-ribityllumazine synthase: HUT12_11170.
(7) 6,7-Dimethyl-8-(D-ribityl)lumazine <=> Riboflavin. 2 6,7-Dimethyl-8-(D-ribityl)lumazine <=> Riboflavin + 5-Amino-6-(1-D-ribitylamino)uracil (R00066, EC 2.5.1.9). Catalysed by riboflavin synthase: HUT12_11160.
(8) Riboflavin <=> FMN. ATP + Riboflavin <=> ADP + FMN (R00549, EC 2.7.1.26). Catalysed by riboflavin kinase / FMN adenylyltransferase: HUT12_08285.
(9) FMN <=> FAD. ATP + FMN <=> Diphosphate + FAD (R00161, EC 2.7.7.2). Catalysed by riboflavin kinase / FMN adenylyltransferase: HUT12_08285.

## Heme biosynthesis, plants and bacteria, glutamate => heme (module M00121, complete in this genome)
(1) L-Glutamate <=> L-Glutamyl-tRNA(Glu). tRNA(Glu) + L-Glutamate + ATP <=> L-Glutamyl-tRNA(Glu) + Diphosphate + AMP (R05578, EC 6.1.1.17). Catalysed by glutamyl-tRNA synthetase: HUT12_25420.
(2) L-Glutamyl-tRNA(Glu) <=> (S)-4-Amino-5-oxopentanoate. L-Glutamyl-tRNA(Glu) + NADPH + H+ <=> (S)-4-Amino-5-oxopentanoate + tRNA(Glu) + NADP+ (R04109, EC 1.2.1.70). Catalysed by glutamyl-tRNA reductase: HUT12_28885.
(3) (S)-4-Amino-5-oxopentanoate <=> 5-Aminolevulinate. 5-Aminolevulinate <=> (S)-4-Amino-5-oxopentanoate (R02272, EC 5.4.3.8). Catalysed by glutamate-1-semialdehyde 2,1-aminomutase: hemL (HUT12_02195), HUT12_14985, HUT12_15830.
(4) 5-Aminolevulinate <=> Porphobilinogen. 2 5-Aminolevulinate <=> Porphobilinogen + 2 H2O (R00036, EC 4.2.1.24). Catalysed by porphobilinogen synthase: hemB (HUT12_28870).
(5) Porphobilinogen <=> Hydroxymethylbilane. 4 Porphobilinogen + H2O <=> Hydroxymethylbilane + 4 Ammonia (R00084, EC 2.5.1.61). Catalysed by hydroxymethylbilane synthase: hemC (HUT12_28880).
(6) Hydroxymethylbilane <=> Uroporphyrinogen III. Hydroxymethylbilane <=> Uroporphyrinogen III + H2O (R03165, EC 4.2.1.75). Catalysed by uroporphyrinogen-III synthase: HUT12_28170; uroporphyrinogen III methyltransferase / synthase: HUT12_28875.
(7) Uroporphyrinogen III <=> Coproporphyrinogen III. Uroporphyrinogen III <=> Coproporphyrinogen III + 4 CO2 (R03197, EC 4.1.1.37). Catalysed by uroporphyrinogen decarboxylase: hemE (HUT12_08980).
(8) Coproporphyrinogen III <=> Protoporphyrinogen IX. Reaction R03220 or R06895. No gene is listed for this step.
(9) Protoporphyrinogen IX <=> Protoporphyrin. Protoporphyrinogen IX + 3 Oxygen <=> Protoporphyrin + 3 Hydrogen peroxide (R03222, EC 1.3.3.4). Catalysed by protoporphyrinogen/coproporphyrinogen III oxidase: hemG (HUT12_08985).
(10) Protoporphyrin <=> Heme. Protoporphyrin + Fe2+ <=> Heme + 2 H+ (R00310, EC 4.98.1.1). Catalysed by protoporphyrin/coproporphyrin ferrochelatase: HUT12_22300.

## C5 isoprenoid biosynthesis, non-mevalonate pathway (module M00096, complete in this genome)
(1) D-Glyceraldehyde 3-phosphate + Pyruvate <=> 1-Deoxy-D-xylulose 5-phosphate. Pyruvate + D-Glyceraldehyde 3-phosphate <=> 1-Deoxy-D-xylulose 5-phosphate + CO2 (R05636, EC 2.2.1.7). Catalysed by 1-deoxy-D-xylulose-5-phosphate synthase: HUT12_08880.
(2) 1-Deoxy-D-xylulose 5-phosphate <=> 2-C-Methyl-D-erythritol 4-phosphate. 2-C-Methyl-D-erythritol 4-phosphate + NADP+ <=> 1-Deoxy-D-xylulose 5-phosphate + NADPH + H+ (R05688, EC 1.1.1.267). Catalysed by 1-deoxy-D-xylulose-5-phosphate reductoisomerase: HUT12_08090.
(3) 2-C-Methyl-D-erythritol 4-phosphate <=> 4-(Cytidine 5'-diphospho)-2-C-methyl-D-erythritol. 2-C-Methyl-D-erythritol 4-phosphate + CTP <=> 4-(Cytidine 5'-diphospho)-2-C-methyl-D-erythritol + Diphosphate (R05633, EC 2.7.7.60). Catalysed by 2-C-methyl-D-erythritol 4-phosphate cytidylyltransferase: HUT12_30175.
(4) 4-(Cytidine 5'-diphospho)-2-C-methyl-D-erythritol <=> 2-Phospho-4-(cytidine 5'-diphospho)-2-C-methyl-D-erythritol. 4-(Cytidine 5'-diphospho)-2-C-methyl-D-erythritol + ATP <=> 2-Phospho-4-(cytidine 5'-diphospho)-2-C-methyl-D-erythritol + ADP (R05634, EC 2.7.1.148). Catalysed by 4-diphosphocytidyl-2-C-methyl-D-erythritol kinase: HUT12_04015.
(5) 2-Phospho-4-(cytidine 5'-diphospho)-2-C-methyl-D-erythritol <=> 2-C-Methyl-D-erythritol 2,4-cyclodiphosphate. 2-Phospho-4-(cytidine 5'-diphospho)-2-C-methyl-D-erythritol <=> 2-C-Methyl-D-erythritol 2,4-cyclodiphosphate + CMP (R05637, EC 4.6.1.12). Catalysed by 2-C-methyl-D-erythritol 2,4-cyclodiphosphate synthase: HUT12_30170.
(6) 2-C-Methyl-D-erythritol 2,4-cyclodiphosphate <=> 1-Hydroxy-2-methyl-2-butenyl 4-diphosphate. 2-C-Methyl-D-erythritol 2,4-cyclodiphosphate + 2 Reduced ferredoxin <=> 1-Hydroxy-2-methyl-2-butenyl 4-diphosphate + H2O + 2 Oxidized ferredoxin (R08689, EC 1.17.7.1). Catalysed by (E)-4-hydroxy-3-methylbut-2-enyl-diphosphate synthase: ispG (HUT12_08100). Alternatively: 1-Hydroxy-2-methyl-2-butenyl 4-diphosphate + H2O + Oxidized flavodoxin <=> 2-C-Methyl-D-erythritol 2,4-cyclodiphosphate + Reduced flavodoxin (R10859, EC 1.17.7.3). Catalysed by (E)-4-hydroxy-3-methylbut-2-enyl-diphosphate synthase: ispG.
(7) 1-Hydroxy-2-methyl-2-butenyl 4-diphosphate <=> Isopentenyl diphosphate. 1-Hydroxy-2-methyl-2-butenyl 4-diphosphate + 2 Reduced ferredoxin + 2 H+ <=> Isopentenyl diphosphate + 2 Oxidized ferredoxin + H2O (R05884, EC 1.17.7.4). Catalysed by 4-hydroxy-3-methylbut-2-en-1-yl diphosphate reductase: HUT12_04545.
(8) Isopentenyl diphosphate <=> Dimethylallyl diphosphate (R01123, EC 5.3.3.2). Catalysed by isopentenyl-diphosphate Delta-isomerase: idi (HUT12_01035), idi (HUT12_01740).

## Type II polyketide backbone biosynthesis, acyl-CoA + malonyl-CoA => polyketide (module M00778, complete in this genome)
(1) Malonyl-CoA <=> 3,5,7,9,11,13,15-Heptaoxo-hexadecanoyl-[acp]. 8 Malonyl-CoA + Acyl-carrier protein <=> 3,5,7,9,11,13,15-Heptaoxo-hexadecanoyl-[acp] + 8 CO2 + 8 CoA (R09258, EC 2.3.1.-). Catalysed by minimal PKS ketosynthase (KS/KS alpha): HUT12_05340; minimal PKS chain-length factor (CLF/KS beta): HUT12_05335; minimal PKS acyl carrier protein: HUT12_05330.
(2) 3,5,7,9,11,13,15-Heptaoxo-hexadecanoyl-[acp] <=> 7,9,12-Octaketide intermediate 1 (R09259). Catalysed by minimal PKS ketosynthase (KS/KS alpha): HUT12_05340; minimal PKS chain-length factor (CLF/KS beta): HUT12_05335; minimal PKS acyl carrier protein: HUT12_05330.
(3) 7,9,12-Octaketide intermediate 1 <=> 7,9,12-Octaketide intermediate 2. 7,9,12-Octaketide intermediate 1 + NADPH + H+ <=> 7,9,12-Octaketide intermediate 2 + NADP+ (R09262, EC 1.1.1.-). Catalysed by ketoreductase: HUT12_05275.
(4) 7,9,12-Octaketide intermediate 2 <=> 7,9,12-Octaketide intermediate 3. 7,9,12-Octaketide intermediate 2 <=> 7,9,12-Octaketide intermediate 3 + 2 H2O (R09265, EC 4.2.1.-). Catalysed by aromatase: HUT12_05325.
(5) 7,9,12-Octaketide intermediate 3 <=> Octaketide bicyclic intermediate. 7,9,12-Octaketide intermediate 3 <=> Octaketide bicyclic intermediate + H2O (R09305, EC 4.-.-.-). Catalysed by cyclase: HUT12_05390.
(6) From the substrate of step 1: Malonamoyl-[acyl-carrier protein] + Malonyl-CoA <=> 18-Carbamoyl-3,5,7,9,11,13,15,17-octaoxooctadecanoyl-[acp]. Malonamoyl-[acyl-carrier protein] + 8 Malonyl-CoA <=> 18-Carbamoyl-3,5,7,9,11,13,15,17-octaoxooctadecanoyl-[acp] + 8 CO2 + 8 CoA (R11516, EC 2.3.1.260). Catalysed by minimal PKS ketosynthase (KS/KS alpha): HUT12_05340; minimal PKS chain-length factor (CLF/KS beta): HUT12_05335; minimal PKS acyl carrier protein: HUT12_05330.
(7) 18-Carbamoyl-3,5,7,9,11,13,15,17-octaoxooctadecanoyl-[acp] <=> C-9 Reduced nonaketamide. 18-Carbamoyl-3,5,7,9,11,13,15,17-octaoxooctadecanoyl-[acp] + NADPH + H+ <=> C-9 Reduced nonaketamide + NADP+ (R06642, EC 1.1.1.-). Catalysed by ketoreductase: HUT12_05275.
(8) C-9 Reduced nonaketamide <=> Nonaketamide monocyclic intermediate. Reaction R09187. No gene is listed for this step.
(9) Nonaketamide monocyclic intermediate <=> Nonaketamide tricyclic intermediate. Reaction R09188. No gene is listed for this step.
(10) From the substrate of step 6: Malonyl-CoA <=> 3,5,7,9,11,13,15,17,19-Nonaoxo-eicosanoyl-[acp]. 10 Malonyl-CoA + Acyl-carrier protein <=> 3,5,7,9,11,13,15,17,19-Nonaoxo-eicosanoyl-[acp] + 10 CO2 + 10 CoA (R06643, EC 2.3.1.235, 2.3.1.-). Catalysed by minimal PKS ketosynthase (KS/KS alpha): HUT12_05340; minimal PKS chain-length factor (CLF/KS beta): HUT12_05335; minimal PKS acyl carrier protein: HUT12_05330.
(11) 3,5,7,9,11,13,15,17,19-Nonaoxo-eicosanoyl-[acp] => 7,9,12-Decaketide intermediate 1. Reaction R09260. No gene is listed for this step.
(12) 7,9,12-Decaketide intermediate 1 <=> 7,9,12-Decaketide intermediate 2. 7,9,12-Decaketide intermediate 1 + NADPH + H+ <=> 7,9,12-Decaketide intermediate 2 + NADP+ (R09263, EC 1.1.1.-). Catalysed by ketoreductase: HUT12_05275.
(13) 7,9,12-Decaketide intermediate 2 <=> 7,9,12-Decaketide intermediate 3. Reaction R09266. No gene is listed for this step.
(14) 7,9,12-Decaketide intermediate 3 <=> Deoxynogalonate. Reaction R09325. No gene is listed for this step.
(15) From the product of step 10: 3,5,7,9,11,13,15,17,19-Nonaoxo-eicosanoyl-[acp] <=> 7,12-Decaketide intermediate 1. Reaction R09268. No gene is listed for this step.
(16) 7,12-Decaketide intermediate 1 <=> Decaketide tricyclic intermediate. Reaction R09350. No gene is listed for this step.
(17) From the product of step 10: 3,5,7,9,11,13,15,17,19-Nonaoxo-eicosanoyl-[acp] <=> 9,14-Decaketide intermediate 1. Reaction R09269. No gene is listed for this step.

## Siroheme biosynthesis, glutamyl-tRNA => siroheme (module M00846, complete in this genome)
(1) L-Glutamyl-tRNA(Glu) <=> (S)-4-Amino-5-oxopentanoate. Reaction R04109 (HUT12_28885), as in step 2 of module M00121.
(2) (S)-4-Amino-5-oxopentanoate <=> 5-Aminolevulinate. Reaction R02272 (hemL, HUT12_14985, HUT12_15830), as in step 3 of module M00121.
(3) 5-Aminolevulinate <=> Porphobilinogen. Reaction R00036 (hemB), as in step 4 of module M00121.
(4) Porphobilinogen <=> Hydroxymethylbilane. Reaction R00084 (hemC), as in step 5 of module M00121.
(5) Hydroxymethylbilane <=> Uroporphyrinogen III. Reaction R03165 (HUT12_28170, HUT12_28875), as in step 6 of module M00121.
(6) Uroporphyrinogen III <=> Precorrin 2. 2 S-Adenosyl-L-methionine + Uroporphyrinogen III <=> 2 S-Adenosyl-L-homocysteine + Precorrin 2 (R03194, EC 2.1.1.107). Catalysed by uroporphyrin-III C-methyltransferase / precorrin-2 dehydrogenase / sirohydrochlorin ferrochelatase: cobA (HUT12_26160); uroporphyrinogen III methyltransferase / synthase: HUT12_28875.
(7) Precorrin 2 <=> Sirohydrochlorin. Precorrin 2 + NAD+ <=> Sirohydrochlorin + NADH + H+ (R03947, EC 1.3.1.76). Catalysed by uroporphyrin-III C-methyltransferase / precorrin-2 dehydrogenase / sirohydrochlorin ferrochelatase: cobA.
(8) Sirohydrochlorin <=> Siroheme. Siroheme + 2 H+ <=> Fe2+ + Sirohydrochlorin (R02864, EC 4.99.1.4). Catalysed by uroporphyrin-III C-methyltransferase / precorrin-2 dehydrogenase / sirohydrochlorin ferrochelatase: cobA.

## Glyoxylate cycle (module M00012, complete in this genome)
(1) Acetyl-CoA + Oxaloacetate <=> Citrate. Citrate + CoA <=> Acetyl-CoA + H2O + Oxaloacetate (R00351, EC 2.3.3.1). Catalysed by citrate synthase: HUT12_03060, HUT12_20105.
(2) Citrate <=> cis-Aconitate. Citrate <=> cis-Aconitate + H2O (R01325, EC 4.2.1.3). Catalysed by aconitate hydratase: HUT12_22440.
(3) cis-Aconitate <=> Isocitrate. Isocitrate <=> cis-Aconitate + H2O (R01900, EC 4.2.1.3). Catalysed by aconitate hydratase: HUT12_22440.
(4) Isocitrate <=> Glyoxylate. Isocitrate <=> Succinate + Glyoxylate (R00479, EC 4.1.3.1). Catalysed by isocitrate/methylisocitrate lyase: aceA (HUT12_16260).
(5) Acetyl-CoA + Glyoxylate <=> (S)-Malate. (S)-Malate + CoA <=> Acetyl-CoA + H2O + Glyoxylate (R00472, EC 2.3.3.9). Catalysed by malate synthase: HUT12_16265.
(6) (S)-Malate <=> Oxaloacetate. (S)-Malate + NAD+ <=> Oxaloacetate + NADH + H+ (R00342, EC 1.1.1.37). Catalysed by malate dehydrogenase: HUT12_27755.

## Threonine biosynthesis, aspartate => homoserine => threonine (module M00018, complete in this genome)
(1) L-Aspartate <=> 4-Phospho-L-aspartate. ATP + L-Aspartate <=> ADP + 4-Phospho-L-aspartate (R00480, EC 2.7.2.4). Catalysed by aspartate kinase: HUT12_30775.
(2) 4-Phospho-L-aspartate <=> L-Aspartate 4-semialdehyde. L-Aspartate 4-semialdehyde + Orthophosphate + NADP+ <=> 4-Phospho-L-aspartate + NADPH + H+ (R02291, EC 1.2.1.11). Catalysed by aspartate-semialdehyde dehydrogenase: HUT12_26310, HUT12_30770.
(3) L-Aspartate 4-semialdehyde <=> L-Homoserine. L-Homoserine + NAD+ <=> L-Aspartate 4-semialdehyde + NADH + H+ (R01773, EC 1.1.1.3). Catalysed by homoserine dehydrogenase: HUT12_26870. Alternatively: L-Homoserine + NADP+ <=> L-Aspartate 4-semialdehyde + NADPH + H+ (R01775, EC 1.1.1.3). Catalysed by homoserine dehydrogenase: HUT12_26870.
(4) L-Homoserine <=> O-Phospho-L-homoserine. ATP + L-Homoserine <=> ADP + O-Phospho-L-homoserine (R01771, EC 2.7.1.39). Catalysed by homoserine kinase: HUT12_26830.
(5) O-Phospho-L-homoserine <=> L-Threonine. O-Phospho-L-homoserine + H2O <=> L-Threonine + Orthophosphate (R01466, EC 4.2.3.1). Catalysed by threonine synthase: HUT12_06805, HUT12_26865, HUT12_29875.

## Lycopene biosynthesis, geranylgeranyl-PP => lycopene (module M00097, complete in this genome)
(1) Geranylgeranyl diphosphate <=> Prephytoene diphosphate. 2 Geranylgeranyl diphosphate <=> Diphosphate + Prephytoene diphosphate (R02065, EC 2.5.1.32). Catalysed by 15-cis-phytoene synthase: HUT12_01050, HUT12_01755.
(2) Prephytoene diphosphate <=> 15-cis-Phytoene. Prephytoene diphosphate <=> Diphosphate + 15-cis-Phytoene (R04218, EC 2.5.1.32). Catalysed by 15-cis-phytoene synthase: HUT12_01050, HUT12_01755.
(3) 15-cis-Phytoene <=> 15,9'-dicis-Phytofluene. Reaction R09653. No gene is listed for this step.
(4) 15,9'-dicis-Phytofluene <=> 9,15,9'-tricis-zeta-Carotene. Reaction R09654. No gene is listed for this step.
(5) 9,15,9'-tricis-zeta-Carotene <=> 9,9'-dicis-zeta-Carotene. Reaction R09655. No gene is listed for this step.
(6) 9,9'-dicis-zeta-Carotene <=> 7,9,9'-tricis-Neurosporene. Reaction R09656. No gene is listed for this step.
(7) 7,9,9'-tricis-Neurosporene <=> 7,9,7',9'-tetracis-Lycopene. Reaction R09658. No gene is listed for this step.
(8) 7,9,7',9'-tetracis-Lycopene <=> Lycopene. Reaction R07512. No gene is listed for this step.
(9) From the product of step 2: 15-cis-Phytoene <=> all-trans-Phytofluene. 15-cis-Phytoene + Acceptor <=> all-trans-Phytofluene + Reduced acceptor (R09692, EC 1.3.99.28, 1.3.99.29, 1.3.99.31). Catalysed by phytoene desaturase: crtI (HUT12_01040), crtI (HUT12_01745).
(10) all-trans-Phytofluene <=> all-trans-zeta-Carotene. all-trans-Phytofluene + Acceptor <=> all-trans-zeta-Carotene + Reduced acceptor (R04787, EC 1.3.99.28, 1.3.99.29, 1.3.99.31). Catalysed by phytoene desaturase: crtI.
(11) all-trans-zeta-Carotene <=> all-trans-Neurosporene. all-trans-zeta-Carotene + Reduced acceptor + Oxygen <=> all-trans-Neurosporene + 2 H2O + Acceptor (R04798, EC 1.3.99.26, 1.3.99.28, 1.3.99.31). Catalysed by phytoene desaturase: crtI.
(12) all-trans-Neurosporene <=> Lycopene. all-trans-Neurosporene + Reduced acceptor + Oxygen <=> Lycopene + Acceptor + 2 H2O (R04800, EC 1.3.99.26, 1.3.99.31). Catalysed by phytoene desaturase: crtI.

## Ornithine-ammonia cycle (module M00978, complete in this genome)
(1) Ammonia <=> L-Glutamine. ATP + L-Glutamate + Ammonia <=> ADP + Orthophosphate + L-Glutamine (R00253, EC 6.3.1.2). Catalysed by glutamine synthetase: HUT12_08155, glnA (HUT12_11695), glnA (HUT12_25020), glnA (HUT12_25025), glnA (HUT12_25070).
(2) L-Glutamine <=> Carbamoyl phosphate. 2 ATP + L-Glutamine + HCO3- + H2O <=> 2 ADP + Orthophosphate + L-Glutamate + Carbamoyl phosphate (R00575, EC 6.3.5.5). Catalysed by carbamoyl-phosphate synthase large subunit: carB (HUT12_11055); carbamoyl-phosphate synthase small subunit: carA (HUT12_11050).
(3) Carbamoyl phosphate <=> L-Citrulline. Carbamoyl phosphate + L-Ornithine <=> Orthophosphate + L-Citrulline (R01398, EC 2.1.3.3). Catalysed by ornithine carbamoyltransferase: argF (HUT12_11315).
(4) L-Citrulline <=> N-(L-Arginino)succinate. ATP + L-Citrulline + L-Aspartate <=> AMP + Diphosphate + N-(L-Arginino)succinate (R01954, EC 6.3.4.5). Catalysed by argininosuccinate synthase: argG (HUT12_20030).
(5) N-(L-Arginino)succinate <=> L-Arginine. N-(L-Arginino)succinate <=> Fumarate + L-Arginine (R01086, EC 4.3.2.1). Catalysed by argininosuccinate lyase: argH (HUT12_11325), HUT12_15325.
(6) L-Arginine <=> CO2 + Ammonia. L-Arginine + 2 H2O <=> L-Ornithine + CO2 + 2 Ammonia (R13308, EC 3.5.3.27). Catalysed by arginine dihydrolase: HUT12_27055, HUT12_31790.

## Pantothenate biosynthesis, valine/L-aspartate => pantothenate (module M00119, complete in this genome)
(1) L-Valine <=> 3-Methyl-2-oxobutanoic acid. Reaction R01214 (HUT12_07560), as in step 5 of module M00019.
(2) 3-Methyl-2-oxobutanoic acid <=> 2-Dehydropantoate. 5,10-Methylenetetrahydrofolate + 3-Methyl-2-oxobutanoic acid + H2O <=> Tetrahydrofolate + 2-Dehydropantoate (R01226, EC 2.1.2.11). Catalysed by 3-methyl-2-oxobutanoate hydroxymethyltransferase: panB (HUT12_25080).
(3) 2-Dehydropantoate <=> (R)-Pantoate. (R)-Pantoate + NADP+ <=> 2-Dehydropantoate + NADPH + H+ (R02472, EC 1.1.1.169). Catalysed by 2-dehydropantoate 2-reductase: HUT12_15745.
(4) New starting compound: L-Aspartate <=> beta-Alanine. L-Aspartate <=> beta-Alanine + CO2 (R00489, EC 4.1.1.11). Catalysed by aspartate 1-decarboxylase: HUT12_30300.
(5) (R)-Pantoate + beta-Alanine <=> Pantothenate. ATP + (R)-Pantoate + beta-Alanine <=> AMP + Diphosphate + Pantothenate (R02473, EC 6.3.2.1). Catalysed by pantoate--beta-alanine ligase: HUT12_30305.

## Deferoxamine biosynthesis, lysine => deferoxamine E/B (module M01053, complete in this genome)
(1) L-Lysine <=> Cadaverine. L-Lysine <=> Cadaverine + CO2 (R00462, EC 4.1.1.18). Catalysed by lysine decarboxylase: HUT12_17765.
(2) Cadaverine => N-Hydroxycadaverine. Cadaverine + FADH2 + Oxygen <=> N-Hydroxycadaverine + FAD + H2O (R13598, EC 1.14.13.-). Catalysed by putrescine/cadaverine/1,3-diaminopropane N-hydroxylase: HUT12_17770.
(3) N-Hydroxycadaverine => N1-Hydroxy-N1-succinylcadaverine. N-Hydroxycadaverine + Succinyl-CoA <=> N1-Hydroxy-N1-succinylcadaverine + CoA (R13599, EC 2.3.1.-). Catalysed by hydroxycadaverine acyltransferase: HUT12_17775.
(4) N1-Hydroxy-N1-succinylcadaverine => Desferrioxamine G1. 3 N1-Hydroxy-N1-succinylcadaverine + ATP <=> Desferrioxamine G1 + Diphosphate + AMP + H2O (R13601, EC 6.3.2.-). Catalysed by desferrioxamine E synthetase: HUT12_17780.
(5) Desferrioxamine G1 => Desferrioxamine E. Desferrioxamine G1 + ATP <=> Desferrioxamine E + Diphosphate + AMP (R13602, EC 2.3.1.-). Catalysed by desferrioxamine E synthetase: HUT12_17780.
(6) From the product of step 2: N-Hydroxycadaverine => N-Hydroxy-N-acetylcadaverine. N-Hydroxycadaverine + Acetyl-CoA <=> N-Hydroxy-N-acetylcadaverine + CoA (R13600). Catalysed by hydroxycadaverine acyltransferase: HUT12_17775.
(7) N-Hydroxy-N-acetylcadaverine + N1-Hydroxy-N1-succinylcadaverine => Deferoxamine. Reaction R13603. No gene is listed for this step.

## Leucine biosynthesis, 2-oxoisovalerate => 2-oxoisocaproate (module M00432, complete in this genome)
(1) 3-Methyl-2-oxobutanoic acid + Acetyl-CoA <=> alpha-Isopropylmalate. alpha-Isopropylmalate + CoA <=> Acetyl-CoA + 3-Methyl-2-oxobutanoic acid + H2O (R01213, EC 2.3.3.13). Catalysed by 2-isopropylmalate synthase: HUT12_07575, leuA (HUT12_30790).
(2) alpha-Isopropylmalate <=> (2R,3S)-3-Isopropylmalate. alpha-Isopropylmalate <=> 2-Isopropylmaleate + H2O (R03968, EC 4.2.1.33). Catalysed by 3-isopropylmalate/(R)-2-methylmalate dehydratase large subunit: leuC (HUT12_07655); 3-isopropylmalate/(R)-2-methylmalate dehydratase small subunit: leuD (HUT12_07660). Then: (2R,3S)-3-Isopropylmalate <=> 2-Isopropylmaleate + H2O (R04001, EC 4.2.1.33). Catalysed by 3-isopropylmalate/(R)-2-methylmalate dehydratase large subunit: leuC; 3-isopropylmalate/(R)-2-methylmalate dehydratase small subunit: leuD.
(3) (2R,3S)-3-Isopropylmalate => 4-Methyl-2-oxopentanoate. (2R,3S)-3-Isopropylmalate + NAD+ <=> (2S)-2-Isopropyl-3-oxosuccinate + NADH + H+ (R04426, EC 1.1.1.85). Catalysed by 3-isopropylmalate dehydrogenase: HUT12_07555. Then: 4-Methyl-2-oxopentanoate + CO2 <=> (2S)-2-Isopropyl-3-oxosuccinate (R01652). Non-enzymatic.

## dTDP-L-Rha biosynthesis, Glc-1P => dTDP-L-Rha (module M00793, complete in this genome)
(1) D-Glucose 1-phosphate <=> dTDP-glucose. dTTP + D-Glucose 1-phosphate <=> Diphosphate + dTDP-glucose (R02328, EC 2.7.7.24). Catalysed by glucose-1-phosphate thymidylyltransferase: rfbA (HUT12_17050).
(2) dTDP-glucose <=> dTDP-4-oxo-6-deoxy-D-glucose. dTDP-glucose <=> dTDP-4-oxo-6-deoxy-D-glucose + H2O (R06513, EC 4.2.1.46). Catalysed by dTDP-glucose 4,6-dehydratase: rfbB (HUT12_17045), HUT12_31675.
(3) dTDP-4-oxo-6-deoxy-D-glucose <=> dTDP-4-dehydro-beta-L-rhamnose (R06514, EC 5.1.3.13). Catalysed by dTDP-4-dehydrorhamnose 3,5-epimerase: HUT12_17055.
(4) dTDP-4-dehydro-beta-L-rhamnose <=> dTDP-L-rhamnose. dTDP-L-rhamnose + NADP+ <=> dTDP-4-dehydro-beta-L-rhamnose + NADPH + H+ (R02777, EC 1.1.1.133). Catalysed by dTDP-4-dehydrorhamnose reductase: HUT12_10135, rfbD (HUT12_17040).

## C10-C20 isoprenoid biosynthesis, bacteria (module M00364, complete in this genome)
(1) Dimethylallyl diphosphate + Isopentenyl diphosphate <=> Geranyl diphosphate. Dimethylallyl diphosphate + Isopentenyl diphosphate <=> Diphosphate + Geranyl diphosphate (R01658, EC 2.5.1.1). Catalysed by geranylgeranyl diphosphate synthase, type I: HUT12_01045, HUT12_01750, HUT12_24460, HUT12_25755.
(2) Geranyl diphosphate + Isopentenyl diphosphate <=> trans,trans-Farnesyl diphosphate. Geranyl diphosphate + Isopentenyl diphosphate <=> Diphosphate + trans,trans-Farnesyl diphosphate (R02003, EC 2.5.1.10). Catalysed by geranylgeranyl diphosphate synthase, type I: HUT12_01045, HUT12_01750, HUT12_24460, HUT12_25755.
(3) trans,trans-Farnesyl diphosphate + Isopentenyl diphosphate <=> Geranylgeranyl diphosphate. trans,trans-Farnesyl diphosphate + Isopentenyl diphosphate <=> Diphosphate + Geranylgeranyl diphosphate (R02061, EC 2.5.1.29). Catalysed by geranylgeranyl diphosphate synthase, type I: HUT12_01045, HUT12_01750, HUT12_24460, HUT12_25755.

## Lysine biosynthesis, DAP aminotransferase pathway, aspartate => lysine (module M00527, partly present)
(1) L-Aspartate <=> 4-Phospho-L-aspartate. Reaction R00480 (HUT12_30775), as in step 1 of module M00018.
(2) 4-Phospho-L-aspartate <=> L-Aspartate 4-semialdehyde. Reaction R02291 (HUT12_26310, HUT12_30770), as in step 2 of module M00018.
(3) L-Aspartate 4-semialdehyde <=> (2S,4S)-4-Hydroxy-2,3,4,5-tetrahydrodipicolinate. L-Aspartate 4-semialdehyde + Pyruvate <=> (2S,4S)-4-Hydroxy-2,3,4,5-tetrahydrodipicolinate + H2O (R10147, EC 4.3.3.7). Catalysed by 4-hydroxy-tetrahydrodipicolinate synthase: dapA (HUT12_08340), HUT12_14860.
(4) (2S,4S)-4-Hydroxy-2,3,4,5-tetrahydrodipicolinate <=> 2,3,4,5-Tetrahydrodipicolinate. 2,3,4,5-Tetrahydrodipicolinate + NAD+ + H2O <=> (2S,4S)-4-Hydroxy-2,3,4,5-tetrahydrodipicolinate + NADH + H+ (R04198, EC 1.17.1.8). Catalysed by 4-hydroxy-tetrahydrodipicolinate reductase: HUT12_08305. Alternatively: 2,3,4,5-Tetrahydrodipicolinate + NADP+ + H2O <=> (2S,4S)-4-Hydroxy-2,3,4,5-tetrahydrodipicolinate + NADPH + H+ (R04199, EC 1.17.1.8). Catalysed by 4-hydroxy-tetrahydrodipicolinate reductase: HUT12_08305.
(5) 2,3,4,5-Tetrahydrodipicolinate <=> LL-2,6-Diaminoheptanedioate. Reaction R07613. No gene is listed for this step.
(6) LL-2,6-Diaminoheptanedioate <=> meso-2,6-Diaminoheptanedioate (R02735, EC 5.1.1.7). Catalysed by diaminopimelate epimerase: HUT12_08660.
(7) meso-2,6-Diaminoheptanedioate <=> L-Lysine. meso-2,6-Diaminoheptanedioate <=> L-Lysine + CO2 (R00451, EC 4.1.1.20). Catalysed by diaminopimelate decarboxylase: lysA (HUT12_00190), HUT12_01240, HUT12_01945, HUT12_12595, lysA (HUT12_26875), HUT12_31215.

## Shikimate pathway, phosphoenolpyruvate + erythrose-4P => chorismate (module M00022, partly present)
(1) Phosphoenolpyruvate + D-Erythrose 4-phosphate <=> 2-Dehydro-3-deoxy-D-arabino-heptonate 7-phosphate. Phosphoenolpyruvate + D-Erythrose 4-phosphate + H2O <=> 2-Dehydro-3-deoxy-D-arabino-heptonate 7-phosphate + Orthophosphate (R01826, EC 2.5.1.54). Catalysed by 3-deoxy-7-phosphoheptulonate synthase: HUT12_24485, HUT12_26335.
(2) 2-Dehydro-3-deoxy-D-arabino-heptonate 7-phosphate <=> 3-Dehydroquinate. 2-Dehydro-3-deoxy-D-arabino-heptonate 7-phosphate <=> 3-Dehydroquinate + Orthophosphate (R03083, EC 4.2.3.4). Catalysed by 3-dehydroquinate synthase: HUT12_11010.
(3) 3-Dehydroquinate <=> 3-Dehydroshikimate. 3-Dehydroquinate <=> 3-Dehydroshikimate + H2O (R03084, EC 4.2.1.10). Catalysed by 3-dehydroquinate dehydratase II: aroQ (HUT12_11015).
(4) 3-Dehydroshikimate <=> Shikimate. Reaction R02413. No gene is listed for this step.
(5) Shikimate <=> Shikimate 3-phosphate. ATP + Shikimate <=> ADP + Shikimate 3-phosphate (R02412, EC 2.7.1.71). Catalysed by shikimate kinase: HUT12_11005.
(6) Shikimate 3-phosphate <=> 5-O-(1-Carboxyvinyl)-3-phosphoshikimate. Phosphoenolpyruvate + Shikimate 3-phosphate <=> Orthophosphate + 5-O-(1-Carboxyvinyl)-3-phosphoshikimate (R03460, EC 2.5.1.19). Catalysed by 3-phosphoshikimate 1-carboxyvinyltransferase: aroA (HUT12_27325).
(7) 5-O-(1-Carboxyvinyl)-3-phosphoshikimate <=> Chorismate. 5-O-(1-Carboxyvinyl)-3-phosphoshikimate <=> Chorismate + Orthophosphate (R01714, EC 4.2.3.5). Catalysed by chorismate synthase: aroC (HUT12_11000).
